One subsystem of bin33.mdl (vicru93/Community-scale-metabolic-modelling-in-AD), a genome-scale metabolic model of an organism or community that the file does not name: 8 reactions and 14 genes.
The model file names no subsystems; reactions are grouped by the subsystem or pathway that their identifiers have in BiGG, VMH, KEGG or MetaCyc, so a group may be only a fragment of its pathway.

reaction | equation | compartment | EC | gene rule | PMID
UDP-N-acetylmuramoyl-L-alanyl-D-glutamyl-L-lysine:alanyl-D-alanine | ATP + Ala-Ala + UDP-N-acetylmuramoyl-L-alanyl-gamma-D-glutamyl-L-lysine -> ADP + Phosphate + H+ + UDPMurAc(oyl-L-Ala-D-gamma-Glu-L-Lys-D-Ala-D-Ala) | cytosol | 6.3.2.10 | bin33.fa_assembly.RAST.CDS.73_mRNA and bin33.fa_assembly.RAST.CDS.73 | -
UDPMurAc(oyl-L-Ala-D-gamma-Glu-L-Lys-D-Ala-D-Ala):undecaprenyl-phosphate phospho-N-acetylmuramoyl-pentapeptide-transferase | Undecaprenylphosphate + UDPMurAc(oyl-L-Ala-D-gamma-Glu-L-Lys-D-Ala-D-Ala) <-> UMP + MurAc(oyl-L-Ala-D-gamma-Glu-L-Lys-D-Ala-D-Ala)-diphospho- undecaprenol | cytosol | 2.7.8.13 | bin33.fa_assembly.RAST.CDS.72_mRNA and bin33.fa_assembly.RAST.CDS.72 | -
UDP-N-acetylmuramoyl-L-alanyl-gamma-D-glutamyl-meso-2,6-diaminopimeloyl-D-alanyl-D-alanine:undecaprenyl-phosphate phospho-N-acetylmuramoyl-pentapeptide-transferase | Undecaprenylphosphate + UDP-N-acetylmuramoyl-L-alanyl-D-glutamyl-6-carboxy-L-lysyl-D-alanyl- D-alanine <-> UMP + Undecaprenyl-diphospho-N-acetylmuramoyl-L-alanyl-D-glutamyl-meso-2-6-diaminopimeloyl-D-alanyl-D-alanine | cytosol | 2.7.8.13 | bin33.fa_assembly.RAST.CDS.72_mRNA and bin33.fa_assembly.RAST.CDS.72 | -
UDP-N-acetyl-D-glucosamine:undecaprenyl-diphospho-N-acetylmuramoyl-L-alanyl-gamma-D-glutamyl-meso-2,6-diaminopimeloyl-D-alanyl-D-alanine 4-beta-N-acetylglucosaminlytransferase | UDP-N-acetylglucosamine + Undecaprenyl-diphospho-N-acetylmuramoyl-L-alanyl-D-glutamyl-meso-2-6-diaminopimeloyl-D-alanyl-D-alanine <-> UDP + Undecaprenyl-diphospho-N-acetylmuramoyl--N-acetylglucosamine-L-ala-D-glu-meso-2-6-diaminopimeloyl-D-ala-D-ala | cytosol | 2.4.1.227 | bin33.fa_assembly.RAST.CDS.69_mRNA and bin33.fa_assembly.RAST.CDS.69 | -
Undecaprenyl-diphospho-N-acetylmuramoyl-(N-acetylglucosamine)- | ATP + NH3 + Undecaprenyl-diphospho-N-acetylmuramoyl--N-acetylglucosamine-L-ala-D-glu-meso-2-6-diaminopimeloyl-D-ala-D-ala -> ADP + Phosphate + H+ + Undecaprenyl-diphospho-N-acetylmuramoyl-(N-acetylglucosamine)-L-alanyl-D-glutaminyl-meso-2,6-diaminopimeloyl-D-alanyl-D-alanine | cytosol | 6.3.1.2 | bin33.fa_assembly.RAST.CDS.1181_mRNA and bin33.fa_assembly.RAST.CDS.804 and bin33.fa_assembly.RAST.CDS.1931_mRNA and bin33.fa_assembly.RAST.CDS.1181 and bin33.fa_assembly.RAST.CDS.1931 and bin33.fa_assembly.RAST.CDS.804_mRNA | -
UDP-N-acetyl-D-glucosamine:N-acetyl-alpha-D-muramyl(oyl-L-Ala-gamma-D-Glu-L-Lys-D-Ala-D-Ala)-diphosphoundecaprenol 4-beta-N-acetylglucosaminlytransferase | UDP-N-acetylglucosamine + MurAc(oyl-L-Ala-D-gamma-Glu-L-Lys-D-Ala-D-Ala)-diphospho- undecaprenol <-> UDP + Undecaprenyl-diphospho-N-acetylmuramoyl-(N-acetylglucosamine)-L-alanyl-gamma-D-glutamyl-L-lysyl-D-alanyl-D-alanine | cytosol | 2.4.1.227 | bin33.fa_assembly.RAST.CDS.69_mRNA and bin33.fa_assembly.RAST.CDS.69 | -
Undecaprenyl-diphospho-N-acetylmuramoyl-(N-acetylglucosamine)-L-alanyl-gamma-D-glutamyl-L-lysyl-D-alanyl-D-alanine:ammonia ligase (ADP-forming) | ATP + NH3 + Undecaprenyl-diphospho-N-acetylmuramoyl-(N-acetylglucosamine)-L-alanyl-gamma-D-glutamyl-L-lysyl-D-alanyl-D-alanine -> ADP + Phosphate + H+ + Undecaprenyl-diphospho-N-acetylmuramoyl-(N-acetylglucosamine)-L-alanyl-D-isoglutaminyl-L-lysyl-D-alanyl-D-alanine | cytosol | 6.3.5.- | bin33.fa_assembly.RAST.CDS.1181_mRNA and bin33.fa_assembly.RAST.CDS.804 and bin33.fa_assembly.RAST.CDS.1931_mRNA and bin33.fa_assembly.RAST.CDS.1181 and bin33.fa_assembly.RAST.CDS.1931 and bin33.fa_assembly.RAST.CDS.804_mRNA | -
Undecaprenyl-diphosphate phosphohydrolase | H2O + Bactoprenyl diphosphate -> Phosphate + 2 H+ + Undecaprenylphosphate | cytosol | 3.6.1.27 | bin33.fa_assembly.RAST.CDS.1349_mRNA and bin33.fa_assembly.RAST.CDS.1349 | -

Genes: bin33.fa_assembly.RAST.CDS.69_mRNA, bin33.fa_assembly.RAST.CDS.69, bin33.fa_assembly.RAST.CDS.72_mRNA, bin33.fa_assembly.RAST.CDS.72, bin33.fa_assembly.RAST.CDS.1181_mRNA, bin33.fa_assembly.RAST.CDS.804, bin33.fa_assembly.RAST.CDS.1931_mRNA, bin33.fa_assembly.RAST.CDS.1181, bin33.fa_assembly.RAST.CDS.1931, bin33.fa_assembly.RAST.CDS.804_mRNA, bin33.fa_assembly.RAST.CDS.73_mRNA, bin33.fa_assembly.RAST.CDS.73, bin33.fa_assembly.RAST.CDS.1349_mRNA, bin33.fa_assembly.RAST.CDS.1349

Subsystem: Peptidoglycan biosynthesis